A KEGG organism pathway
Organism: Heyndrickxia coagulans 36D1 (Prokaryotes > Bacteria > Bacilli > Heyndrickxia)
Derived from the reference map by orthology, which does not show that the pathway is active here.

Reaction sequence 1:
1. Uracil <=> 5,6-Dihydrouracil. 5,6-Dihydrouracil + NAD+ <=> Uracil + NADH + H+ (R00977, EC 1.3.1.1). Catalysed by dihydropyrimidine dehydrogenase (NAD+) subunit PreT: Bcoa_0944; dihydropyrimidine dehydrogenase (NAD+) subunit PreA: Bcoa_0943.
2. 5,6-Dihydrouracil <=> 3-Ureidopropionate. 5,6-Dihydrouracil + H2O <=> 3-Ureidopropionate (R02269, EC 3.5.2.2). Catalysed by dihydropyrimidinase: Bcoa_0942.
3. 3-Ureidopropionate <=> beta-Alanine. 3-Ureidopropionate + H2O <=> beta-Alanine + CO2 + Ammonia (R00905, EC 3.5.1.6). Catalysed by beta-ureidopropionase / N-carbamoyl-L-amino-acid hydrolase: Bcoa_0946.
4. New starting compound: Thymine => (R)-5,6-Dihydrothymine. (R)-5,6-Dihydrothymine + NAD+ <=> Thymine + NADH + H+ (R11026, EC 1.3.1.1). Catalysed by dihydropyrimidine dehydrogenase (NAD+) subunit PreT: Bcoa_0944; dihydropyrimidine dehydrogenase (NAD+) subunit PreA: Bcoa_0943.
5. (R)-5,6-Dihydrothymine => (R)-3-Ureidoisobutyrate. (R)-5,6-Dihydrothymine + H2O <=> (R)-3-Ureidoisobutyrate (R03055, EC 3.5.2.2). Catalysed by dihydropyrimidinase: Bcoa_0942.
6. (R)-3-Ureidoisobutyrate => (R)-3-Amino-2-methylpropanoate. (R)-3-Ureidoisobutyrate + H2O <=> (R)-3-Amino-2-methylpropanoate + CO2 + Ammonia (R04666, EC 3.5.1.6). Catalysed by beta-ureidopropionase / N-carbamoyl-L-amino-acid hydrolase: Bcoa_0946.

Further reactions:
- Propanoyl-CoA <=> Propenoyl-CoA. Electron-transferring flavoprotein + Propanoyl-CoA <=> Reduced electron-transferring flavoprotein + Propenoyl-CoA (R04432, EC 1.3.8.1). Catalysed by butyryl-CoA dehydrogenase: Bcoa_1422.
- 3-Oxopropanoate => Acetyl-CoA. 3-Oxopropanoate + CoA + NAD+ <=> Acetyl-CoA + CO2 + NADH + H+ (R00705, EC 1.2.1.18, 1.2.1.27). Catalysed by malonate-semialdehyde dehydrogenase (acetylating) / methylmalonate-semialdehyde dehydrogenase: Bcoa_0735.
- 3-Oxopropanoate => Acetyl-CoA. 3-Oxopropanoate + CoA + NADP+ <=> Acetyl-CoA + CO2 + NADPH + H+ (R00706, EC 1.2.1.18). Catalysed by malonate-semialdehyde dehydrogenase (acetylating) / methylmalonate-semialdehyde dehydrogenase: Bcoa_0735.
- beta-Alanine <=> 3-Oxopropanoate. beta-Alanine + 2-Oxoglutarate <=> 3-Oxopropanoate + L-Glutamate (R00908, EC 2.6.1.120, 2.6.1.19). Catalysed by 4-aminobutyrate aminotransferase / (S)-3-amino-2-methylpropionate transaminase / 5-aminovalerate transaminase: Bcoa_1907; beta-alanine---2-oxoglutarate transaminase: Bcoa_0948.
- beta-Alanine => Pantothenate. ATP + (R)-Pantoate + beta-Alanine <=> AMP + Diphosphate + Pantothenate (R02473, EC 6.3.2.1). Catalysed by pantoate--beta-alanine ligase: Bcoa_2985.
- L-Aspartate => beta-Alanine. L-Aspartate <=> beta-Alanine + CO2 (R00489, EC 4.1.1.11). Catalysed by aspartate 1-decarboxylase: Bcoa_2986.
- 3-Aminopropanal => beta-Alanine. 3-Aminopropanal + NAD+ + H2O <=> beta-Alanine + NADH + H+ (R00904, EC 1.2.1.3). Catalysed by aldehyde dehydrogenase (NAD+): Bcoa_2072, Bcoa_3250, Bcoa_2834.
- 4-Aminobutyraldehyde => 4-Aminobutanoate. 4-Aminobutyraldehyde + NAD+ + H2O <=> 4-Aminobutanoate + NADH + H+ (R02549, EC 1.2.1.3). Catalysed by aldehyde dehydrogenase (NAD+): Bcoa_2072, Bcoa_3250, Bcoa_2834.

The pathway described above: beta-Alanine metabolism - Heyndrickxia coagulans 36D1
KEGG pathway bag00410
Class: Metabolism > Metabolism of other amino acids

Modules complete in this genome:
- Pyrimidine degradation, uracil => beta-alanine, thymine => 3-aminoisobutanoate (M00046)
